Generated from the BioCyc Pathway/Genome Database Methylococcus capsulatus Bath (xinlia/BuildGEM): Glycine, serine and threonine metabolism
Organism: an organism or community that the file does not name
5 reactions and 8 genes.
The model file names no subsystems; reactions are grouped by the subsystem or pathway that their identifiers have in BiGG, VMH, KEGG or MetaCyc, so a group may be only a fragment of its pathway.

- glycine + H+ + lipoylprotein -> S(8)-aminomethyldihydrolipoylprotein + CO2 in the CCO-CYTOSOL. Glycine-cleavage complex (EC 1.4.4.2), encoded by MCA0348 or MCA0349.
- L-tryptophan + H2O + D-glyceraldehyde 3-phosphate -> (1S,2R)-1-C-(indol-3-yl)glycerol 3-phosphate + L-serine in the CCO-CYTOSOL. L-Serine hydro-lyase (adding indoleglycerol-phosphate) (EC 4.2.1.20), encoded by MCA2495 or MCA2494.
- L-serine -> pyruvate + ammonium in the CCO-CYTOSOL. 4.3.1.17-RXN, encoded by MCA0354.
- glycine + H2O + dioxygen -> glyoxylate + ammonium + hydrogen peroxide in the CCO-CYTOSOL. 1.4.3.19-RXN (EC 1.4.3.3), encoded by MCA1406.
- L-homocysteine + glycine betaine <-> L-methionine + N,N-dimethylglycine in the CCO-CYTOSOL. 2.1.1.5-RXN, encoded by MCA2260 or MCA1545.

Genes: MCA0348, MCA0349, MCA2495, MCA2494, MCA0354, MCA1406, MCA2260, MCA1545